One subsystem of output_orthofinder_from_LF82 (PaulineGHG/aucomana), a genome-scale metabolic model of an organism or community that the file does not name: 3 reactions and 3 genes.

- D-glucopyranose 6-phosphate <-> β-D-fructofuranose 6-phosphate in the cytosol. glucose-6-phosphate isomerase, encoded by SF4180.
- β-D-fructofuranose 6-phosphate + L-glutamine <-> D-glucosamine 6-phosphate + L-glutamate in the cytosol. glucosamine--fructose-6-phosphate aminotransferase, encoded by SF3809.
- D-glucosamine 6-phosphate <-> α-D-glucosamine 1-phosphate in the cytosol. Phosphoglucosamine mutase, encoded by SF3216.

Genes: SF3216, SF3809, SF4180

Subsystem: UDP-N-acetyl-D-glucosamine biosynthesis I